Pathway: Metabolic pathways - Synechococcus sp. KORDI-100 (part 5 of 6)
KEGG pathway synk01100
Organism: Synechococcus sp. KORDI-100 (Prokaryotes > Bacteria > Cyanobacteriota > Synechococcus)
Genes are placed on KEGG's reference pathway by orthology. The organism may not use every step.
Only part of this genome's gene assignments is listed here.

## Further reactions
* 2,5-Dichloro-4-oxohex-2-enedioate <=> 2,5-Dichloro-carboxymethylenebut-2-en-4-olide. 2,5-Dichloro-carboxymethylenebut-2-en-4-olide + H2O <=> 2,5-Dichloro-4-oxohex-2-enedioate (R06835, EC 3.1.1.45). Catalysed by carboxymethylenebutenolidase: KR100_00305, KR100_01610.
* L-Glutamate <=> L-Glutamine. L-Glutamine + H2O <=> L-Glutamate + Ammonia (R00256, EC 3.5.1.2, 6.3.5.5). Catalysed by glutaminase: KR100_11395; carbamoyl-phosphate synthase large subunit: carB; carbamoyl-phosphate synthase small subunit: KR100_08135; phosphoribosylformylglycinamidine synthase subunit PurQ / glutaminase: KR100_06285.
* L-Glutamate <=> D-Glutamate (R00260, EC 5.1.1.3). Catalysed by glutamate racemase: KR100_08040.
* (4R)-4-Hydroxy-2-oxoglutarate <=> L-erythro-4-Hydroxyglutamate. L-erythro-4-Hydroxyglutamate + 2-Oxoglutarate <=> (4R)-4-Hydroxy-2-oxoglutarate + L-Glutamate (R05052, EC 2.6.1.1). Catalysed by aspartate aminotransferase: KR100_09115.
* Glyoxylate <=> Glycolate. Glycolate + Acceptor <=> Glyoxylate + Reduced acceptor (R00476, EC 1.1.99.14). Catalysed by glycolate dehydrogenase FAD-linked subunit: KR100_04950; glycolate dehydrogenase FAD-binding subunit: KR100_02095; glycolate dehydrogenase iron-sulfur subunit: KR100_02105.
* L-Serine + Glyoxylate <=> Glycine + Hydroxypyruvate. L-Serine + Pyruvate <=> Hydroxypyruvate + L-Alanine (R00585, EC 2.6.1.51). Catalysed by alanine-glyoxylate transaminase / serine-glyoxylate transaminase / serine-pyruvate transaminase: KR100_09620.
* alpha-Aminopropiononitrile <=> Alanine. alpha-Aminopropiononitrile + 2 H2O <=> Alanine + Ammonia (R03542, EC 3.5.5.1). Catalysed by nitrilase: KR100_10485.
* gamma-Amino-gamma-cyanobutanoate <=> Glutamate. gamma-Amino-gamma-cyanobutanoate + 2 H2O <=> Glutamate + Ammonia (R01887, EC 3.5.5.1). Catalysed by nitrilase: KR100_10485.
* L-Aspartate <=> N-Acetyl-L-aspartate. N-Acetyl-L-aspartate + H2O <=> Acetate + L-Aspartate (R00488, EC 3.5.1.15). Catalysed by aspartoacylase: KR100_04135.
* Acetate <=> Acetyl adenylate. ATP + Acetate <=> Diphosphate + Acetyl adenylate (R00316, EC 6.2.1.1). Catalysed by acetyl-CoA synthetase: KR100_08060.
* Acetyl adenylate <=> Acetyl-CoA. Acetyl adenylate + CoA <=> AMP + Acetyl-CoA (R00236, EC 6.2.1.1). Catalysed by acetyl-CoA synthetase: KR100_08060.
* Acetaldehyde <=> Acetate. Acetaldehyde + NAD+ + H2O <=> Acetate + NADH + H+ (R00710, EC 1.2.1.3). Catalysed by aldehyde dehydrogenase (NAD+): KR100_03955.
* Acetyl phosphate <=> Acetate. Acetyl phosphate + H2O <=> Acetate + Orthophosphate (R00317, EC 3.6.1.7). Catalysed by acylphosphatase: KR100_05950.
* Pyruvate <=> Acetyl-CoA. Pyruvate + CoA + NAD+ <=> Acetyl-CoA + CO2 + NADH + H+ (R00209, EC 1.2.1.104). Catalysed by pyruvate dehydrogenase E1 component subunit alpha: KR100_11685; pyruvate dehydrogenase E1 component subunit beta: KR100_09720; dihydrolipoyl dehydrogenase: KR100_11735; pyruvate dehydrogenase E2 component (dihydrolipoyllysine-residue acetyltransferase): KR100_12475.
* Pyruvate <=> L-Cysteine. L-Cysteine + H2O <=> Hydrogen sulfide + Pyruvate + Ammonia (R00782, EC 4.4.1.1). Catalysed by cystathionine gamma-lyase: KR100_12390.
* L-Cystine <=> Thiocysteine. L-Cystine + H2O <=> Pyruvate + Ammonia + Thiocysteine (R02408, EC 4.4.1.1). Catalysed by cystathionine gamma-lyase: KR100_12390.
* L-Cysteate <=> 3-Sulfopyruvate. L-Cysteate + 2-Oxoglutarate <=> 3-Sulfopyruvate + L-Glutamate (R02433, EC 2.6.1.1). Catalysed by aspartate aminotransferase: KR100_09115.
* D-Alanine <=> D-Alanyl-D-alanine. ATP + 2 D-Alanine <=> ADP + Orthophosphate + D-Alanyl-D-alanine (R01150, EC 6.3.2.4). Catalysed by D-alanine-D-alanine ligase: KR100_11815.
* 3-Sulfinylpyruvate <=> 3-Sulfino-L-alanine. 3-Sulfino-L-alanine + 2-Oxoglutarate <=> 3-Sulfinylpyruvate + L-Glutamate (R02619, EC 2.6.1.1). Catalysed by aspartate aminotransferase: KR100_09115.
* L-Cysteine + [Enzyme]-cysteine <=> [Enzyme]-S-sulfanylcysteine. [Enzyme]-cysteine + L-Cysteine <=> [Enzyme]-S-sulfanylcysteine + L-Alanine (R07460, EC 2.8.1.7). Catalysed by cysteine desulfurase: KR100_08790, KR100_14995.
* Mercaptopyruvate <=> L-Cysteine. L-Cysteine + 2-Oxoglutarate <=> Mercaptopyruvate + Glutamate (R00896, EC 2.6.1.1). Catalysed by aspartate aminotransferase: KR100_09115.
* Phosphoenolpyruvate <=> Pyruvate. Nucleoside triphosphate + Pyruvate <=> NDP + Phosphoenolpyruvate (R02320, EC 2.7.1.40). Catalysed by pyruvate kinase: KR100_01415, KR100_08400.
* Oxaloacetate <=> L-Aspartate. L-Aspartate + H2O + Oxygen <=> Oxaloacetate + Ammonia + Hydrogen peroxide (R00357, EC 1.4.3.16). Catalysed by L-aspartate oxidase: KR100_14435.
* 2-Oxoglutarate <=> Succinyl-CoA. 2-Oxoglutarate + CoA + NAD+ <=> Succinyl-CoA + CO2 + NADH + H+ (R08549, EC 1.2.1.105). Catalysed by dihydrolipoyl dehydrogenase: KR100_11735.
* D-Glutamate <=> D-Glutamine. D-Glutamine + H2O <=> D-Glutamate + Ammonia (R01579, EC 3.5.1.2). Catalysed by glutaminase: KR100_11395; phosphoribosylformylglycinamidine synthase subunit PurQ / glutaminase: KR100_06285.
* (S)-3-Hydroxyisobutyrate <=> (S)-Methylmalonate semialdehyde. (S)-3-Hydroxyisobutyrate + NAD+ <=> (S)-Methylmalonate semialdehyde + NADH + H+ (R05066, EC 1.1.1.31). Catalysed by 3-hydroxyisobutyrate dehydrogenase: KR100_00365.
* (S)-Methylmalonate semialdehyde <=> Methylmalonate. (S)-Methylmalonate semialdehyde + NAD+ + H2O <=> Methylmalonate + NADH + H+ (R03869, EC 1.2.1.3). Catalysed by aldehyde dehydrogenase (NAD+): KR100_03955.
* L-Phenylalanine <=> 2-Phenylacetamide. L-Phenylalanine + Oxygen <=> 2-Phenylacetamide + CO2 (R00698, EC 1.11.1.21). Catalysed by catalase-peroxidase: KR100_07240.
* Mandelonitrile <=> Prunasin. Prunasin + H2O <=> Mandelonitrile + D-Glucose (R02558, EC 3.2.1.21). Catalysed by beta-glucosidase: KR100_14575.
* Prunasin <=> Amygdalin. Prunasin + D-Glucose <=> Amygdalin + H2O (R02985, EC 3.2.1.21). Catalysed by beta-glucosidase: KR100_14575.
* Quercetin <=> Isoquercitrin. Isoquercitrin + H2O <=> Quercetin + beta-D-Glucose (R13065, EC 3.2.1.21). Catalysed by beta-glucosidase: KR100_14575.
* 4-Coumaryl alcohol <=> p-Hydroxyphenyl lignin (R04007, EC 1.11.1.21). Catalysed by catalase-peroxidase: KR100_07240.
* Coniferyl alcohol <=> Guaiacyl lignin (R02596, EC 1.11.1.21). Catalysed by catalase-peroxidase: KR100_07240.
* Sinapyl alcohol <=> Syringyl lignin (R03919, EC 1.11.1.21). Catalysed by catalase-peroxidase: KR100_07240.
* Glycerone phosphate <=> Methylglyoxal. Glycerone phosphate <=> Methylglyoxal + Orthophosphate (R01016, EC 4.2.3.3). Catalysed by methylglyoxal synthase: KR100_10025.
* D-Ribulose 5-phosphate <=> D-Ribulose. ATP + D-Ribulose <=> ADP + D-Ribulose 5-phosphate (R01526, EC 2.7.1.47). Catalysed by D-ribulokinase: KR100_03805.
* GTP <=> Guanosine 3'-diphosphate 5'-triphosphate. ATP + GTP <=> AMP + Guanosine 3'-diphosphate 5'-triphosphate (R00429, EC 2.7.6.5). Catalysed by GTP diphosphokinase / guanosine-3',5'-bis(diphosphate) 3'-diphosphatase: KR100_15135.
* Guanosine 3'-diphosphate 5'-triphosphate <=> Guanosine 3',5'-bis(diphosphate). Guanosine 3'-diphosphate 5'-triphosphate + H2O <=> Guanosine 3',5'-bis(diphosphate) + Orthophosphate (R03409, EC 3.6.1.11, 3.6.1.40). Catalysed by exopolyphosphatase / guanosine-5'-triphosphate,3'-diphosphate pyrophosphatase: KR100_04710.
* Guanosine 3',5'-bis(diphosphate) <=> GDP. Guanosine 3',5'-bis(diphosphate) + H2O <=> GDP + Diphosphate (R00336, EC 3.1.7.2). Catalysed by GTP diphosphokinase / guanosine-3',5'-bis(diphosphate) 3'-diphosphatase: KR100_15135.
* GDP <=> GTP. GTP + Pyruvate <=> GDP + Phosphoenolpyruvate (R00430, EC 2.7.1.40). Catalysed by pyruvate kinase: KR100_01415, KR100_08400.
* GTP <=> 3',5'-Cyclic GMP. GTP <=> 3',5'-Cyclic GMP + Diphosphate (R00434, EC 4.6.1.1). Catalysed by adenylate cyclase: KR100_14880, KR100_15150, KR100_15405.
* Guanine <=> GMP. GMP + Diphosphate <=> Guanine + 5-Phospho-alpha-D-ribose 1-diphosphate (R01229, EC 2.4.2.22). Catalysed by xanthine phosphoribosyltransferase: KR100_04920.
* Xanthine <=> Xanthosine 5'-phosphate. Xanthosine 5'-phosphate + Diphosphate <=> Xanthine + 5-Phospho-alpha-D-ribose 1-diphosphate (R02142, EC 2.4.2.22). Catalysed by xanthine phosphoribosyltransferase: KR100_04920.
* Xanthosine 5'-phosphate <=> Xanthosine. Xanthosine 5'-phosphate + H2O <=> Xanthosine + Orthophosphate (R02719, EC 3.1.3.5). Catalysed by 5'/3'-nucleotidase: KR100_11565.
* GTP <=> dGTP. dGTP + Thioredoxin disulfide + H2O <=> GTP + Thioredoxin (R02020, EC 1.17.4.2). Catalysed by ribonucleotide reductase, class II: KR100_09200.
* dGTP <=> dGMP. dGTP + H2O <=> dGMP + Diphosphate (R01855, EC 3.6.1.-). Catalysed by XTP/dITP diphosphohydrolase: KR100_02475.
* Deoxyguanosine <=> dGMP. dGMP + H2O <=> Deoxyguanosine + Orthophosphate (R01968, EC 3.1.3.5). Catalysed by 5'/3'-nucleotidase: KR100_11565.
* Tetrahydrofolate <=> 10-Formyltetrahydrofolate. 10-Formyltetrahydrofolate + H2O <=> Formate + Tetrahydrofolate (R00944, EC 3.5.1.10). Catalysed by formyltetrahydrofolate deformylase: KR100_00700.
* Folinic acid <=> 5,10-Methenyltetrahydrofolate. ATP + Folinic acid + H+ <=> ADP + Orthophosphate + 5,10-Methenyltetrahydrofolate (R02301, EC 6.3.3.2). Catalysed by 5-formyltetrahydrofolate cyclo-ligase: KR100_05700.
* Tetrahydrofolate <=> 10-Formyltetrahydrofolate. L-Methionyl-tRNA + 10-Formyltetrahydrofolate <=> Tetrahydrofolate + N-Formylmethionyl-tRNA (R03940, EC 2.1.2.9). Catalysed by methionyl-tRNA formyltransferase: KR100_08455.
* Tetrahydrofolate <=> 5,10-Methenyltetrahydrofolate. 5'-Phosphoribosylglycinamide + 5,10-Methenyltetrahydrofolate + H2O <=> 5'-Phosphoribosyl-N-formylglycinamide + Tetrahydrofolate (R04326, EC 2.1.2.2). Catalysed by phosphoribosylglycinamide formyltransferase 1: KR100_08890.
* L-Methionine <=> Methanethiol. O-Acetyl-L-homoserine + Methanethiol <=> L-Methionine + Acetate (R00651, EC 2.5.1.49). Catalysed by O-acetylhomoserine (thiol)-lyase: KR100_06730.
* Sulfate <=> Adenylyl sulfate. ADP + Sulfate <=> Orthophosphate + Adenylyl sulfate (R00530, EC 2.7.7.5). Catalysed by sulfate adenylyltransferase (ADP) / ATP adenylyltransferase: KR100_08685.
* Adenylyl sulfate <=> P1,P4-Bis(5'-adenosyl)tetraphosphate. Adenylyl sulfate + ATP <=> Sulfate + P1,P4-Bis(5'-adenosyl)tetraphosphate (R01618, EC 2.7.7.53). Catalysed by sulfate adenylyltransferase (ADP) / ATP adenylyltransferase: KR100_08685.
* Adenosine <=> Adenine. Adenosine + Orthophosphate <=> Adenine + alpha-D-Ribose 1-phosphate (R01561, EC 2.4.2.1). Catalysed by purine-nucleoside/S-methyl-5'-thioadenosine phosphorylase / adenosine deaminase: KR100_05345.
* AMP <=> Adenine. AMP + Diphosphate <=> Adenine + 5-Phospho-alpha-D-ribose 1-diphosphate (R00190, EC 2.4.2.7). Catalysed by adenine phosphoribosyltransferase: KR100_06440.
* P1,P4-Bis(5'-adenosyl)tetraphosphate <=> ADP. ADP + ATP <=> Orthophosphate + P1,P4-Bis(5'-adenosyl)tetraphosphate (R00126, EC 2.7.7.53). Catalysed by sulfate adenylyltransferase (ADP) / ATP adenylyltransferase: KR100_08685.
* ATP <=> 3',5'-Cyclic AMP. ATP <=> 3',5'-Cyclic AMP + Diphosphate (R00089, EC 4.6.1.1). Catalysed by adenylate cyclase: KR100_14880, KR100_15150, KR100_15405.
* 3',5'-Cyclic AMP <=> AMP. 3',5'-Cyclic AMP + H2O <=> AMP (R00191, EC 3.1.4.53). Catalysed by 3',5'-cyclic-AMP phosphodiesterase: KR100_06925.
* ATP <=> dATP. dATP + Thioredoxin disulfide + H2O <=> ATP + Thioredoxin (R02014, EC 1.17.4.2). Catalysed by ribonucleotide reductase, class II: KR100_09200.
* dATP <=> dADP. dATP + Pyruvate <=> dADP + Phosphoenolpyruvate (R01138, EC 2.7.1.40). Catalysed by pyruvate kinase: KR100_01415, KR100_08400.
* dADP <=> dAMP. ATP + dAMP <=> ADP + dADP (R01547, EC 2.7.4.3). Catalysed by adenylate kinase: KR100_03290.
* dAMP <=> Deoxyadenosine. dAMP + H2O <=> Deoxyadenosine + Orthophosphate (R02088, EC 3.1.3.5). Catalysed by 5'/3'-nucleotidase: KR100_11565.
* Cob(I)yrinate a,c diamide <=> Adenosyl cobyrinate a,c diamide. Cob(I)yrinate a,c diamide + ATP <=> Adenosyl cobyrinate a,c diamide + Triphosphate (R05220, EC 2.5.1.17). Catalysed by cob(I)alamin adenosyltransferase: KR100_02710; cob(I)alamin adenosyltransferase: KR100_03465, KR100_05295.
* Phytyl diphosphate <=> Geranylgeranyl diphosphate. Geranylgeranyl diphosphate + 3 H+ + 3 NADPH <=> Phytyl diphosphate + 3 NADP+ (R02063, EC 1.3.1.83). Catalysed by geranylgeranyl diphosphate/geranylgeranyl-bacteriochlorophyllide a reductase: KR100_09500.
* 1-(5'-Phosphoribosyl)-5-amino-4-imidazolecarboxamide <=> 5-Amino-4-imidazolecarboxyamide. 1-(5'-Phosphoribosyl)-5-amino-4-imidazolecarboxamide + Diphosphate <=> 5-Amino-4-imidazolecarboxyamide + 5-Phospho-alpha-D-ribose 1-diphosphate (R04378, EC 2.4.2.7). Catalysed by adenine phosphoribosyltransferase: KR100_06440.
* Dimethylallyl diphosphate <=> tRNA containing 6-isopentenyladenosine. Dimethylallyl diphosphate + tRNA adenine <=> Diphosphate + tRNA containing 6-isopentenyladenosine (R01122, EC 2.5.1.75). Catalysed by tRNA dimethylallyltransferase: KR100_01620.
* 3-Methyl-2-oxobutanoic acid <=> L-Valine. L-Valine + H2O + NAD+ <=> 3-Methyl-2-oxobutanoic acid + Ammonia + NADH + H+ (R01434, EC 1.4.1.9). Catalysed by leucine dehydrogenase: KR100_02465.
* (S)-3-Methyl-2-oxopentanoic acid <=> L-Isoleucine. L-Isoleucine + NAD+ + H2O <=> (S)-3-Methyl-2-oxopentanoic acid + Ammonia + NADH + H+ (R02196, EC 1.4.1.9). Catalysed by leucine dehydrogenase: KR100_02465.
* D-Fructose <=> D-Fructose 6-phosphate. ATP + D-Fructose <=> ADP + D-Fructose 6-phosphate (R00760, EC 2.7.1.4). Catalysed by fructokinase: KR100_01710.
* D-Fructose 1-phosphate <=> Glycerone phosphate. D-Fructose 1-phosphate <=> Glycerone phosphate + D-Glyceraldehyde (R02568, EC 4.1.2.13). Catalysed by fructose-bisphosphate aldolase, class I: KR100_06270; fructose-bisphosphate aldolase, class II: KR100_06275.
* beta-D-Glucose <=> beta-D-Glucose 6-phosphate. ATP + beta-D-Glucose <=> ADP + beta-D-Glucose 6-phosphate (R01600, EC 2.7.1.2). Catalysed by glucokinase: KR100_10940; glucokinase: KR100_10975.
* CMP <=> Cytidine. CMP + H2O <=> Cytidine + Orthophosphate (R00511, EC 3.1.3.5). Catalysed by 5'/3'-nucleotidase: KR100_11565.
* Cytidine <=> Uridine. Cytidine + H2O <=> Uridine + Ammonia (R01878, EC 3.5.4.5). Catalysed by cytidine deaminase: KR100_04935.
* Uracil <=> Cytosine. Cytosine + H2O <=> Uracil + Ammonia (R00974, EC 3.5.4.1). Catalysed by cytosine/creatinine deaminase: KR100_11785.
* CMP <=> Cytidine. ATP + Cytidine <=> ADP + CMP (R00513, EC 2.7.1.48). Catalysed by uridine kinase: KR100_10310.
* CMP <=> Cytidine. UTP + Cytidine <=> UDP + CMP (R00516). Catalysed by uridine kinase: KR100_10310.
* CMP <=> Cytidine. GTP + Cytidine <=> GDP + CMP (R00517, EC 2.7.1.48). Catalysed by uridine kinase: KR100_10310.
* CMP <=> Cytidine. dATP + Cytidine <=> dADP + CMP (R01548). Catalysed by uridine kinase: KR100_10310.
* CMP <=> Cytidine. dGTP + Cytidine <=> dGDP + CMP (R02091). Catalysed by uridine kinase: KR100_10310.
* CMP <=> Cytidine. dCTP + Cytidine <=> dCDP + CMP (R02371). Catalysed by uridine kinase: KR100_10310.
* CMP <=> Cytidine. dUTP + Cytidine <=> dUDP + CMP (R02372). Catalysed by uridine kinase: KR100_10310.
* CDP <=> CMP. ATP + CMP <=> ADP + CDP (R00512, EC 2.7.4.25). Catalysed by pantoate ligase / CMP/dCMP kinase: KR100_03595.
* CTP <=> dCTP. dCTP + Thioredoxin disulfide + H2O <=> CTP + Thioredoxin (R02022, EC 1.17.4.2). Catalysed by ribonucleotide reductase, class II: KR100_09200.
* dCTP <=> dUTP. dCTP + H2O <=> dUTP + Ammonia (R02325, EC 3.5.4.13). Catalysed by dCTP deaminase: KR100_02715.
* dUTP <=> UTP. dUTP + Thioredoxin disulfide + H2O <=> UTP + Thioredoxin (R02023, EC 1.17.4.2). Catalysed by ribonucleotide reductase, class II: KR100_09200.
* dUDP <=> dUMP. ATP + dUMP <=> ADP + dUDP (R02098, EC 2.7.4.9). Catalysed by dTMP kinase: KR100_14735.
* L-Serine <=> 5,10-Methylenetetrahydromethanopterin. L-Serine + 5,6,7,8-Tetrahydromethanopterin <=> 5,10-Methylenetetrahydromethanopterin + Glycine + H2O (R09099, EC 2.1.2.1). Catalysed by glycine hydroxymethyltransferase: KR100_02620.
* Uroporphyrinogen I <=> Coproporphyrinogen I. Uroporphyrinogen I <=> Coproporphyrinogen I + 4 CO2 (R04972, EC 4.1.1.37). Catalysed by uroporphyrinogen decarboxylase: KR100_11015.
* Protoporphyrin <=> Magnesium protoporphyrin. ATP + Protoporphyrin + Magnesium cation + H2O <=> ADP + Orthophosphate + Magnesium protoporphyrin + 2 H+ (R03877, EC 6.6.1.1). Catalysed by magnesium chelatase subunit H: KR100_06470; magnesium chelatase subunit D: KR100_02360; magnesium chelatase subunit I: KR100_05785.
* Magnesium protoporphyrin <=> Magnesium protoporphyrin monomethyl ester. S-Adenosyl-L-methionine + Magnesium protoporphyrin <=> S-Adenosyl-L-homocysteine + Magnesium protoporphyrin monomethyl ester (R04237, EC 2.1.1.11). Catalysed by magnesium-protoporphyrin O-methyltransferase: KR100_14970.
* Links NADPH + Magnesium protoporphyrin monomethyl ester and NADP+ + Divinylprotochlorophyllide. Magnesium protoporphyrin monomethyl ester + 3 NADPH + 3 H+ + 3 Oxygen <=> Divinylprotochlorophyllide + 3 NADP+ + 5 H2O (R10068, EC 1.14.13.81). Catalysed by magnesium-protoporphyrin IX monomethyl ester (oxidative) cyclase: KR100_08475.
* Protochlorophyllide <=> Chlorophyllide. Chlorophyllide + NADP+ <=> Protochlorophyllide + NADPH + H+ (R03845, EC 1.3.1.33). Catalysed by protochlorophyllide reductase: KR100_05425, KR100_09325.
* Chlorophyllide <=> Chlorophyll a. Chlorophyllide + Phytyl diphosphate <=> Chlorophyll a + Diphosphate (R06284, EC 2.5.1.62). Catalysed by chlorophyll/bacteriochlorophyll a synthase: KR100_12045.
* Protochlorophyllide <=> Chlorophyllide. Chlorophyllide + Oxidized ferredoxin + 2 ADP + 2 Orthophosphate <=> Protochlorophyllide + Reduced ferredoxin + 2 ATP + 2 H2O (R06282, EC 1.3.7.7). Catalysed by light-independent protochlorophyllide reductase subunit L: chlL (KR100_05430); light-independent protochlorophyllide reductase subunit N: KR100_05460; light-independent protochlorophyllide reductase subunit B: KR100_05455.
* Divinylprotochlorophyllide <=> Protochlorophyllide. Divinylprotochlorophyllide + NADPH + H+ <=> Protochlorophyllide + NADP+ (R06896, EC 1.3.1.75). Catalysed by divinyl chlorophyllide a 8-vinyl-reductase: KR100_07640.
* Heme <=> Heme O. Heme + H2O + trans,trans-Farnesyl diphosphate <=> Heme O + Diphosphate (R07411, EC 2.5.1.141). Catalysed by heme o synthase: KR100_04645.
* Heme O <=> Heme A. Heme O + H2O + 2 Acceptor <=> Heme A + 2 Reduced acceptor (R07412, EC 1.17.99.9). Catalysed by heme a synthase: KR100_04640.
* Heme <=> Biliverdin. Heme + 6 Reduced ferredoxin + 3 Oxygen + 6 H+ <=> Biliverdin + Fe2+ + CO + 6 Oxidized ferredoxin + 3 H2O (R11579, EC 1.14.15.20). Catalysed by heme oxygenase (biliverdin-producing, ferredoxin): KR100_02150.
* L-Proline <=> Hydroxyproline. L-Proline + 2-Oxoglutarate + Oxygen <=> Hydroxyproline + Succinate + CO2 (R01252, EC 1.14.11.2). Catalysed by prolyl 4-hydroxylase: KR100_15350.
* Hydroxyproline <=> L-1-Pyrroline-3-hydroxy-5-carboxylate. Hydroxyproline + NAD+ <=> L-1-Pyrroline-3-hydroxy-5-carboxylate + NADH + H+ (R03291, EC 1.5.1.2). Catalysed by pyrroline-5-carboxylate reductase: KR100_12520.
* Hydroxyproline <=> L-1-Pyrroline-3-hydroxy-5-carboxylate. Hydroxyproline + NADP+ <=> L-1-Pyrroline-3-hydroxy-5-carboxylate + NADPH + H+ (R03293, EC 1.5.1.2). Catalysed by pyrroline-5-carboxylate reductase: KR100_12520.
* alpha-D-Ribose 1-phosphate <=> D-Ribose 5-phosphate (R01057, EC 5.4.2.2). Catalysed by phosphoglucomutase: KR100_14205.
* UMP <=> Uridine. UMP + H2O <=> Uridine + Orthophosphate (R00963, EC 3.1.3.5). Catalysed by 5'/3'-nucleotidase: KR100_11565.
* UMP <=> Uracil. UMP + Diphosphate <=> Uracil + 5-Phospho-alpha-D-ribose 1-diphosphate (R00966, EC 2.4.2.9). Catalysed by uracil phosphoribosyltransferase: KR100_09345; pyrimidine operon attenuation protein / uracil phosphoribosyltransferase: KR100_13425.
* UMP <=> Uridine. UTP + Uridine <=> UDP + UMP (R00967). Catalysed by uridine kinase: KR100_10310.
* UMP <=> Uridine. GTP + Uridine <=> GDP + UMP (R00968, EC 2.7.1.48). Catalysed by uridine kinase: KR100_10310.
* UMP <=> Uridine. ITP + Uridine <=> IDP + UMP (R00970). Catalysed by uridine kinase: KR100_10310.
* UMP <=> Uridine. dGTP + Uridine <=> dGDP + UMP (R01880). Catalysed by uridine kinase: KR100_10310.
* UMP <=> Uridine. dTTP + Uridine <=> dTDP + UMP (R02097). Catalysed by uridine kinase: KR100_10310.
* UMP <=> Uridine. dCTP + Uridine <=> dCDP + UMP (R02327). Catalysed by uridine kinase: KR100_10310.
* UMP <=> Uridine. dUTP + Uridine <=> dUDP + UMP (R02332). Catalysed by uridine kinase: KR100_10310.
* Thiamin diphosphate <=> Thiamin monophosphate. Thiamin diphosphate + H2O <=> Thiamin monophosphate + Orthophosphate (R00615, EC 3.6.1.-). Catalysed by ribosome biogenesis GTPase / thiamine phosphate phosphatase: KR100_00935.
* Thiamin diphosphate <=> Thiamin triphosphate. Thiamin diphosphate + ADP <=> Thiamin triphosphate + AMP (R11319, EC 2.7.4.3). Catalysed by adenylate kinase: KR100_03290.
* Inositol 1-phosphate <=> myo-Inositol. Inositol 1-phosphate + H2O <=> myo-Inositol + Orthophosphate (R01185, EC 3.1.3.25). Catalysed by myo-inositol-1(or 4)-monophosphatase: KR100_08965, KR100_14405.
* 2-Polyprenyl-6-methoxyphenol <=> 2-Polyprenyl-6-methoxy-1,4-benzoquinone. 2-Polyprenyl-6-methoxyphenol + Oxygen <=> 2-Polyprenyl-6-methoxy-1,4-benzoquinone + H2O (R08773, EC 1.14.13.-). Catalysed by 2-octaprenyl-6-methoxyphenol hydroxylase: KR100_06450.
* meso-2,6-Diaminoheptanedioate <=> UDP-N-acetylmuramoyl-L-alanyl-gamma-D-glutamyl-meso-2,6-diaminopimelate. ATP + UDP-N-acetylmuramoyl-L-alanyl-D-glutamate + meso-2,6-Diaminoheptanedioate <=> ADP + Orthophosphate + UDP-N-acetylmuramoyl-L-alanyl-gamma-D-glutamyl-meso-2,6-diaminopimelate (R02788, EC 6.3.2.13). Catalysed by UDP-N-acetylmuramoyl-L-alanyl-D-glutamate--2,6-diaminopimelate ligase: KR100_05615.
* UDP-N-acetylmuramoyl-L-alanyl-gamma-D-glutamyl-meso-2,6-diaminopimelate <=> UDP-N-acetylmuramoyl-L-alanyl-D-glutamyl-6-carboxy-L-lysyl-D-alanyl-D-alanine. ATP + UDP-N-acetylmuramoyl-L-alanyl-gamma-D-glutamyl-meso-2,6-diaminopimelate + D-Alanyl-D-alanine <=> ADP + Orthophosphate + UDP-N-acetylmuramoyl-L-alanyl-D-glutamyl-6-carboxy-L-lysyl-D-alanyl-D-alanine (R04617, EC 6.3.2.10). Catalysed by UDP-N-acetylmuramoyl-tripeptide--D-alanyl-D-alanine ligase: KR100_07955.
* UDP-N-acetylmuramoyl-L-alanyl-D-glutamyl-6-carboxy-L-lysyl-D-alanyl-D-alanine <=> Undecaprenyl-diphospho-N-acetylmuramoyl-L-alanyl-D-glutamyl-meso-2,6-diaminopimeloyl-D-alanyl-D-alanine. UDP-N-acetylmuramoyl-L-alanyl-D-glutamyl-6-carboxy-L-lysyl-D-alanyl-D-alanine + di-trans,poly-cis-Undecaprenyl phosphate <=> UMP + Undecaprenyl-diphospho-N-acetylmuramoyl-L-alanyl-D-glutamyl-meso-2,6-diaminopimeloyl-D-alanyl-D-alanine (R05630, EC 2.7.8.13). Catalysed by phospho-N-acetylmuramoyl-pentapeptide-transferase: KR100_00760.
* Undecaprenyl-diphospho-N-acetylmuramoyl-L-alanyl-D-glutamyl-meso-2,6-diaminopimeloyl-D-alanyl-D-alanine <=> Undecaprenyl-diphospho-N-acetylmuramoyl-(N-acetylglucosamine)-L-alanyl-D-glutamyl-meso-2,6-diaminopimeloyl-D-alanyl-D-alanine. Undecaprenyl-diphospho-N-acetylmuramoyl-L-alanyl-D-glutamyl-meso-2,6-diaminopimeloyl-D-alanyl-D-alanine + UDP-N-acetyl-alpha-D-glucosamine <=> Undecaprenyl-diphospho-N-acetylmuramoyl-(N-acetylglucosamine)-L-alanyl-D-glutamyl-meso-2,6-diaminopimeloyl-D-alanyl-D-alanine + UDP (R05032, EC 2.4.1.227). Catalysed by UDP-N-acetylglucosamine--N-acetylmuramyl-(pentapeptide) pyrophosphoryl-undecaprenol N-acetylglucosamine transferase: KR100_15200.
* Sucrose <=> D-Glucose 1-phosphate. Sucrose + Orthophosphate <=> D-Fructose + D-Glucose 1-phosphate (R00803, EC 2.4.1.7). Catalysed by sucrose phosphorylase: KR100_00395.
* Cellobiose <=> D-Glucose. Cellobiose + H2O <=> 2 D-Glucose (R00306, EC 3.2.1.21). Catalysed by beta-glucosidase: KR100_14575.
* Cellodextrin <=> Cellobiose. Cellodextrin + (n-2) H2O <=> (n-2) D-Glucose + Cellobiose (R02887, EC 3.2.1.21). Catalysed by beta-glucosidase: KR100_14575.
* beta-D-Glucoside <=> D-Glucose. beta-D-Glucoside + H2O <=> D-Glucose + ROH (R03527, EC 3.2.1.21). Catalysed by beta-glucosidase: KR100_14575.
* D-Glucuronolactone <=> D-Glucarate. D-Glucuronolactone + NAD+ + 2 H2O <=> D-Glucarate + NADH + H+ (R02957, EC 1.2.1.3). Catalysed by aldehyde dehydrogenase (NAD+): KR100_03955.
* O-Succinyl-L-homoserine <=> 2-Oxobutanoate. O-Succinyl-L-homoserine + H2O <=> 2-Oxobutanoate + Succinate + Ammonia (R00999, EC 2.5.1.48). Catalysed by cystathionine gamma-synthase: KR100_12395.
* O-Succinyl-L-homoserine <=> L-Homocysteine. O-Succinyl-L-homoserine + Hydrogen sulfide <=> L-Homocysteine + Succinate (R01288, EC 2.5.1.48). Catalysed by cystathionine gamma-synthase: KR100_12395.
* Indole-3-acetaldehyde <=> Indole-3-acetate. Indole-3-acetaldehyde + NAD+ + H2O <=> Indole-3-acetate + NADH + H+ (R02678, EC 1.2.1.3). Catalysed by aldehyde dehydrogenase (NAD+): KR100_03955.
* 3-Indoleacetonitrile <=> Indole-3-acetate. 3-Indoleacetonitrile + 2 H2O <=> Indole-3-acetate + Ammonia (R03093, EC 3.5.5.1). Catalysed by nitrilase: KR100_10485.
* 3-Hydroxyanthranilate <=> Cinnavalininate. 2 3-Hydroxyanthranilate + 4 Oxygen <=> Cinnavalininate + 2 Superoxide + 2 Hydrogen peroxide + 2 H+ (R02670, EC 1.11.1.21). Catalysed by catalase-peroxidase: KR100_07240.
* Nicotinate D-ribonucleotide <=> Nicotinate D-ribonucleoside. Nicotinate D-ribonucleotide + H2O <=> Nicotinate D-ribonucleoside + Orthophosphate (R03346, EC 3.1.3.5). Catalysed by 5'/3'-nucleotidase: KR100_11565.
* NAD+ <=> NADP+. ATP + NAD+ <=> ADP + NADP+ (R00104, EC 2.7.1.23). Catalysed by NAD+ kinase: ppnK (KR100_11535), KR100_14885.
* NAD+ <=> NADP+. NADPH + NAD+ + H+ <=> NADP+ + NADH + H+ (R13176, EC 7.1.1.1). Catalysed by proton-translocating NAD(P)+ transhydrogenase subunit alpha: KR100_12270, KR100_12275; proton-translocating NAD(P)+ transhydrogenase subunit beta: KR100_12265.
* dGDP <=> dGTP. dGTP + Pyruvate <=> dGDP + Phosphoenolpyruvate (R01858, EC 2.7.1.40). Catalysed by pyruvate kinase: KR100_01415, KR100_08400.
* dGDP <=> dGMP. ATP + dGMP <=> ADP + dGDP (R02090, EC 2.7.4.8). Catalysed by guanylate kinase: KR100_04760.
* dCDP <=> dCMP. ATP + dCMP <=> ADP + dCDP (R01665, EC 2.7.4.25). Catalysed by pantoate ligase / CMP/dCMP kinase: KR100_03595.
* 4-Methyl-2-oxopentanoate <=> L-Leucine. L-Leucine + H2O + NAD+ <=> 4-Methyl-2-oxopentanoate + Ammonia + NADH + H+ (R01088, EC 1.4.1.9). Catalysed by leucine dehydrogenase: KR100_02465.
* 2-(alpha-D-Mannosyl)-3-phosphoglycerate <=> 2-O-(alpha-D-Mannosyl)-D-glycerate. 2-(alpha-D-Mannosyl)-3-phosphoglycerate + H2O <=> 2-O-(alpha-D-Mannosyl)-D-glycerate + Orthophosphate (R05790, EC 3.1.3.70). Catalysed by mannosyl-3-phosphoglycerate phosphatase: KR100_00390.
* L-Alanine <=> Pyruvate. L-Alanine + NAD+ + H2O <=> Pyruvate + Ammonia + NADH + H+ (R00396, EC 1.4.1.1). Catalysed by alanine dehydrogenase: KR100_13520.
* L-Alanine <=> D-Alanine (R00401, EC 5.1.1.1). Catalysed by alanine racemase: KR100_03230.
* Indole <=> L-Tryptophan. L-Serine + Indole <=> L-Tryptophan + H2O (R00674, EC 4.2.1.20). Catalysed by tryptophan synthase alpha chain: trpA; tryptophan synthase beta chain: KR100_14935.
* Pyridoxal phosphate <=> Pyridoxamine phosphate. Pyridoxamine phosphate + H2O + Oxygen <=> Pyridoxal phosphate + Ammonia + Hydrogen peroxide (R00277, EC 1.4.3.5). Catalysed by pyridoxamine 5'-phosphate oxidase: KR100_06960.
* O-Phospho-L-serine <=> L-Cysteine. O-Phospho-L-serine + Hydrogen sulfide <=> L-Cysteine + Orthophosphate (R07274, EC 2.5.1.47). Catalysed by cysteine synthase: KR100_12400, KR100_14655.
* Thymidine <=> dTMP. dTMP + H2O <=> Thymidine + Orthophosphate (R01569, EC 3.1.3.5). Catalysed by 5'/3'-nucleotidase: KR100_11565.
* 7,8-Diaminononanoate <=> 8-Amino-7-(carboxyamino)nonanoate. 7,8-Diaminononanoate + CO2 <=> 8-Amino-7-(carboxyamino)nonanoate (R12933, EC 6.3.3.3). Catalysed by dethiobiotin synthetase: KR100_12710.
* Biotin <=> Biotinyl-5'-AMP. ATP + Biotin <=> Diphosphate + Biotinyl-5'-AMP (R01074, EC 6.3.4.15). Catalysed by BirA family transcriptional regulator, biotin operon repressor / biotin---[acetyl-CoA-carboxylase] ligase: KR100_04540.
* Biotinyl-5'-AMP <=> Holo-[carboxylase]. Biotinyl-5'-AMP + Apo-[carboxylase] <=> AMP + Holo-[carboxylase] (R05145, EC 6.3.4.15). Catalysed by BirA family transcriptional regulator, biotin operon repressor / biotin---[acetyl-CoA-carboxylase] ligase: KR100_04540.
* Urea <=> HCO3-. Urea + 2 H2O <=> HCO3- + 2 Ammonia (R13420, EC 3.5.1.5). Catalysed by urease subunit alpha: ureC (KR100_00500); urease subunit beta: ureB (KR100_00495); urease subunit gamma: ureA (KR100_00490).
* HCO3- <=> CO2. HCO3- + H+ <=> CO2 + H2O (R10092, EC 4.2.1.1). Catalysed by carbonic anhydrase: KR100_00530, KR100_12465; carbonic anhydrase: KR100_05510.
* Starch <=> Dextrin. Starch <=> Dextrin + Maltose (R02112, EC 3.2.1.1). Catalysed by maltose alpha-D-glucosyltransferase / alpha-amylase: KR100_03960.
* Starch <=> Cyclomaltodextrin (R11260, EC 2.4.1.19). Catalysed by cyclomaltodextrin glucanotransferase: KR100_09975.
* Maltodextrin <=> Maltose. Maltodextrin + H2O <=> Maltose (R11262, EC 3.2.1.1). Catalysed by maltose alpha-D-glucosyltransferase / alpha-amylase: KR100_03960.
* Maltose <=> alpha,alpha-Trehalose (R01557, EC 5.4.99.16). Catalysed by maltose alpha-D-glucosyltransferase / alpha-amylase: KR100_03960.
* Maltose <=> D-Glucose. Amylose + n D-Glucose <=> n Maltose (R05196, EC 2.4.1.25). Catalysed by 4-alpha-glucanotransferase: KR100_07635.
* 4a-Hydroxytetrahydrobiopterin <=> Dihydrobiopterin. 4a-Hydroxytetrahydrobiopterin <=> Dihydrobiopterin + H2O (R04734, EC 4.2.1.96). Catalysed by 4a-hydroxytetrahydrobiopterin dehydratase: KR100_05030.
